1262911.0 (lanl/friendlyNets): genome-scale metabolic model of Oscillibacter sp. CAG:241
File 1262911.0.xml in the GitHub repository lanl/friendlyNets.

The model has 714 reactions, 712 metabolites and 375 genes. Metabolites by compartment: cytosol 648, extracellular space 64.
The model file names no subsystems; reactions are grouped by the subsystem or pathway that their identifiers have in BiGG, VMH, KEGG or MetaCyc, so a group may be only a fragment of its pathway.

Subsystems (reactions, genes):
- Reactions with no subsystem: 189, 138
- Transport: 72, 47
- Exchange and demand reactions: 67, 0
- Pyrimidine metabolism: 53, 25
- Purine metabolism: 49, 28
- Porphyrin and chlorophyll metabolism: 14, 3
- Terpenoid backbone biosynthesis: 13, 7
- Nicotinate and nicotinamide metabolism: 12, 7
- Glycine, serine and threonine metabolism: 11, 11
- Thiamine metabolism: 10, 5
- Amino sugar and nucleotide sugar metabolism: 10, 9
- Ubiquinone and other terpenoid-quinone biosynthesis: 10, 3
- Cysteine and methionine metabolism: 9, 9
- Alanine, aspartate and glutamate metabolism: 9, 11
- Pentose phosphate pathway: 9, 11
- Glycolysis / Gluconeogenesis: 8, 11
- One carbon pool by folate: 8, 5
- Streptomycin biosynthesis: 7, 8
- Phenylalanine, tyrosine and tryptophan biosynthesis: 7, 6
- Peptidoglycan biosynthesis: 6, 4
- Fatty acid elongation: 6, 1
- Citrate cycle (TCA cycle): 5, 5
- Arginine and proline metabolism: 5, 6
- Histidine metabolism: 5, 5
- Starch and sucrose metabolism: 5, 4
- Glycerophospholipid metabolism: 5, 2
- Pantothenate and CoA biosynthesis: 5, 2
- Galactose metabolism: 4, 4
- Lysine degradation: 4, 5
- Vitamin B6 metabolism: 4, 2
- Sulfur metabolism: 4, 1
- Carbon fixation in photosynthetic organisms: 3, 6
- Folate biosynthesis: 3, 2
- Butanoate metabolism: 3, 5
- Lysine biosynthesis: 3, 3
- Fatty acid biosynthesis: 3, 2
- D-Glutamine and D-glutamate metabolism: 3, 3
- ubiquinol-8 biosynthesis (eukaryotic): 3, 0
- mevalonate pathway III (archaea): 3, 0
- Pentose and glucuronate interconversions: 2, 1
- Methane metabolism: 2, 2
- Inositol phosphate metabolism: 2, 1
- Riboflavin metabolism: 2, 1
- Lipoic acid metabolism: 2, 1
- Propanoate metabolism: 2, 3
- Pyruvate metabolism: 2, 2
- D-Alanine metabolism: 2, 2
- Synthesis and degradation of ketone bodies: 2, 2
- long-chain fatty acid activation: 2, 1
- Phenylalanine metabolism: 2, 3
- superpathway of chorismate metabolism: 2, 0
- Biotin metabolism: 2, 0
- L-histidine degradation II: 2, 0
- dissimilatory sulfate reduction II (to thiosulfate): 2, 0
- L-methionine biosynthesis I: 2, 0
- Benzoate degradation: 1, 1
- Glyoxylate and dicarboxylate metabolism: 1, 1
- S-adenosyl-L-methionine cycle I: 1, 1
- (aminomethyl)phosphonate degradation: 1, 1
- Fatty Acid Degradation: 1, 1
- citrate lyase activation: 1, 1
- rubber biosynthesis: 1, 1
- Fructose and mannose metabolism: 1, 1
- Glutathione metabolism: 1, 3
- acetoin degradation: 1, 1
- ophiobolin F biosynthesis: 1, 1
- Valine, leucine and isoleucine degradation: 1, 1
- Selenocompound metabolism: 1, 1
- Glycerolipid metabolism: 1, 1
- Lipopolysaccharide biosynthesis: 1, 1
- 9-decynoate biosynthesis: 1, 1
- sedoheptulose bisphosphate bypass: 1, 1
- Sphingolipid metabolism: 1, 1
- thiamine diphosphate biosynthesis I (E. coli): 1, 1
- cytidylyl molybdenum cofactor biosynthesis: 1, 1
- pyruvate fermentation to acetate and lactate I: 1, 1
- methylerythritol phosphate pathway I: 1, 1
- glycogen degradation I: 1, 1
- Nitrogen metabolism: 1, 0
- Valine, leucine and isoleucine biosynthesis: 1, 0
- Tryptophan metabolism: 1, 0
- L-lysine degradation VII: 1, 0
- poly(ribitol phosphate) wall teichoic acid biosynthesis I (B. subtilis): 1, 0
- enterobacterial common antigen biosynthesis: 1, 0
- pyridoxal 5'-phosphate biosynthesis II: 1, 0
- Tyrosine metabolism: 1, 0
- L-cysteine degradation II: 1, 0
- ATP biosynthesis: 1, 0

Biomass reaction biomass: 0.00719528 Siroheme + 0.00719528 Calomide + 0.00719528 Mn2+ + 0.0544956 L-Tryptophan + 0.00309563 glycerol teichoic acid (n=45), linked, unsubstituted + 0.0251172 Phosphatidylglycerol dioctadecanoyl + 0.00309563 Stearoyllipoteichoic acid (n=24), linked, unsubstituted + 0.00719528 Sulfate + 0.00309563 Stearoyllipoteichoic acid (n=24), linked, glucose substituted + 0.0251172 phosphatidylethanolamine dioctadecanoyl + 0.00719528 BIOT + 0.00719528 Heme + 0.0251172 Stearoylcardiolipin (B. subtilis) + 0.00309563 Stearoyllipoteichoic acid (n=24), linked, N-acetyl-D-glucosamine + 0.00309563 glycerol teichoic acid (n=45), linked, D-ala substituted + 0.00309563 tcam + 0.00719528 Ca2+ + 0.00719528 GSH + 0.00309563 Stearoyllipoteichoic acid (n=24), linked, D-alanine substituted + 0.00719528 Cl- + 0.00719528 5-Methyltetrahydrofolate + 0.00309563 glycerol teichoic acid (n=45), linked, glucose substituted + 0.00719528 2-Demethylmenaquinone 8 + 0.0116907 dGTP + 0.00719528 S-Adenosyl-L-methionine + 0.409331 Glycine + 0.176189 L-Phenylalanine + RNA transcription + Protein biosynthesis + 0.161028 L-Proline + 0.00719528 Tetrahydrofolate + 0.00719528 FAD + 0.0151845 TTP + 0.0424026 GTP + 0.11104 L-Tyrosine + 0.186842 L-Threonine + 0.267561 L-Alanine + 0.0261242 CTP + 0.261005 L-Glutamine + 41.2914 ATP + 0.00719528 NADP + 0.056954 L-Cysteine + 0.00719528 Fe2+ + 0.193398 L-Arginine + 0.00719528 Putrescine + 0.34746 L-Leucine + 0.00719528 UDP-N-acetylglucosamine + 0.00719528 CoA + 0.00719528 ACP + 0.00719528 Spermidine + 0.148326 L-Aspartate + 0.00719528 TPP + 0.00719528 Mg + 0.00309563 Bactoprenyl diphosphate + 0.00719528 NAD + DNA replication + 0.261005 L-Glutamate + 0.00309563 Peptidoglycan polymer (n subunits) + 0.0151845 dATP + 0.00719528 FMN + 0.00719528 K+ + 0.216753 L-Serine + 0.00719528 Zn2+ + 0.00719528 Menaquinone 8 + 0.307716 L-Valine + 0.148326 L-Asparagine + 41.257 H+ + 0.0819482 L-Histidine + 0.113498 L-Methionine + 0.0116907 dCTP + 0.00719528 Riboflavin + 0.270429 L-Isoleucine + 0.0282247 UTP + 0.00719528 fe3 + 0.323695 L-Lysine + 0.00719528 10-Formyltetrahydrofolate + 0.00719528 Ubiquinone-8 + 0.00719528 Co2+ + 0.00719528 Cu2+ + 0.00719528 Pyridoxal phosphate => 0.00719528 Cobinamide + 0.00719528 apo-ACP + Biomass + 41.2498 Phosphate + 0.00719528 Dimethylbenzimidazole + 41.257 ADP + 0.0123825 Peptidoglycan polymer (n-1 subunits) + 45.354 H2O + 0.184897 PPi